A KEGG organism pathway
Organism: Streptococcus suis TL13 (serotype 16) (Prokaryotes > Bacteria > Bacilli > Streptococcus)
The steps and any description are KEGG's general ones. This genome's genes are matched to them by orthology.

Interactions and regulation (reference wiring, genes placed by orthology)
- pstI activates ptsH by phosphorylation.
- ptsH activates TL13_0576 [ptsG], scrA, ulaD, tre, the complex of TL13_1079 [celB]/TL13_1881 [celB] + TL13_1080 [celA]/TL13_1884 [celA] + TL13_1081 [celC]/TL13_1883 [celC], the complex of galN/manN + galM/manM + manK/manL/TL13_0485 [manXa] and the complex of TL13_1865 [ulaA] + TL13_1863 [ulaC] + TL13_1864 [ulaB] by phosphorylation.
- TL13_0576 [ptsG] is linked to D-Glucose 6-phosphate (relation type not given).
- The complex of galN/manN + galM/manM + manK/manL/TL13_0485 [manXa] is linked to D-Mannose 6-phosphate (relation type not given).
- ulaD is linked to Arbutin 6-phosphate/Salicin 6-phosphate (relation type not given).
- scrA is linked to Sucrose 6-phosphate (relation type not given).
- tre is linked to alpha,alpha'-Trehalose 6-phosphate (relation type not given).
- The complex of TL13_1865 [ulaA] + TL13_1863 [ulaC] + TL13_1864 [ulaB] is linked to L-Ascorbate 6-phosphate (relation type not given).
- The complex of TL13_1079 [celB]/TL13_1881 [celB] + TL13_1080 [celA]/TL13_1884 [celA] + TL13_1081 [celC]/TL13_1883 [celC] is linked to N,N'-Diacetylchitobiose 6'-phosphate/6-Phospho-beta-D-glucosyl-(1,4)-D-glucose (relation type not given).
- ptsH activates fruA by phosphorylation.
- D-Glucose is linked to TL13_0576 [ptsG] (relation type not given).
- D-Mannose is linked to the complex of galN/manN + galM/manM + manK/manL/TL13_0485 [manXa] (relation type not given).
- fruK is linked to beta-D-Fructose 1,6-bisphosphate (relation type not given).
- Sucrose is linked to scrA (relation type not given).
- Arbutin/Salicin is linked to ulaD (relation type not given).
- alpha,alpha-Trehalose is linked to tre (relation type not given).
- Ascorbate is linked to the complex of TL13_1865 [ulaA] + TL13_1863 [ulaC] + TL13_1864 [ulaB] (relation type not given).
- Cellobiose/Chitobiose is linked to the complex of TL13_1079 [celB]/TL13_1881 [celB] + TL13_1080 [celA]/TL13_1884 [celA] + TL13_1081 [celC]/TL13_1883 [celC] (relation type not given).

Genes
- pstI (TL13_0769): Phosphoenolpyruvate-protein phosphotransferase of PTS system [K08483; EC 2.7.3.9]
- ptsH (TL13_0768): Phosphotransferase system, phosphocarrier protein HPr [K02784]
- TL13_0576: PTS system, N-acetylglucosamine-specific IIA component / PTS system, N-acetylglucosamine-specific IIB component / PTS system, N-acetylglucosamine-specific IIC component [K02779; EC 2.7.1.199]
- ulaA (TL13_0422): PTS system, maltose and glucose-specific IIC component / PTS system, maltose and glucose-specific IIB component / PTS system, maltose and glucose-specific IIA component [K20108; EC 2.7.1.208]
- scrA (TL13_1607): PTS system, sucrose-specific IIB component / PTS system, sucrose-specific IIC component / PTS system, sucrose-specific IIA component [K02810; EC 2.7.1.211]
- ulaD (TL13_1302): PTS system, beta-glucoside-specific IIB component / PTS system, beta-glucoside-specific IIC component/PTS system, beta-glucoside-specific IIA component [K02757; EC 2.7.1.-]
- tre (TL13_0260): PTS system, trehalose-specific IIB component / PTS system, trehalose-specific IIC component / PTS system, trehalose-specific IIA component [K02819; EC 2.7.1.201]
- TL13_1081: PTS system, cellobiose-specific IIA component [K02759; EC 2.7.1.196, 2.7.1.205]
- TL13_1883: PTS system, cellobiose-specific IIA component [K02759; EC 2.7.1.196, 2.7.1.205]
- TL13_1080: PTS system, cellobiose-specific IIB component [K02760; EC 2.7.1.196, 2.7.1.205]
- TL13_1884: PTS system, cellobiose-specific IIB component [K02760; EC 2.7.1.196, 2.7.1.205]
- TL13_1079: PTS system, cellobiose-specific IIC component [K02761]
- TL13_1881: PTS system, cellobiose-specific IIC component [K02761]
- TL13_0485: PTS system fructose subfamily IIA component [K02793; EC 2.7.1.191]
- manK (TL13_0482): PTS system, mannose-specific IIB component [K02794; EC 2.7.1.191]
- manL (TL13_1578): PTS system, mannose-specific IIB component / PTS system, mannose-specific IIA component [K02794; EC 2.7.1.191]
- galM (TL13_0483): putative PTS system, galactosamine-specific IIC component [K02795]
- manM (TL13_1579): PTS system, mannose-specific IIC component [K02795]
- galN (TL13_0484): putative PTS system, galactosamine-specific IID component [K02796]
- manN (TL13_1580): PTS system, mannose-specific IID component [K02796]
- TL13_1863: Ascorbate-specific PTS system, EIIA component [K02821; EC 2.7.1.194]
- TL13_1864: Ascorbate-specific PTS system, EIIB component [K02822; EC 2.7.1.194]
- TL13_1865: Ascorbate-specific PTS system, EIIC component [K03475]
- fruA (TL13_0992): PTS system, fructose-specific IIA component / PTS system, fructose-specific IIB component / PTS system, fructose-specific IIC component [K02770; EC 2.7.1.202]
- fruK (TL13_0993): 1-phosphofructokinase [K00882; EC 2.7.1.56]

Compounds on the reference map, across all species
Pyruvate; D-Glucose; Ascorbate; Phosphoenolpyruvate; Sucrose; D-Glucose 6-phosphate; D-Fructose; D-Galactose; N-Acetyl-D-glucosamine; D-Mannose; Cellobiose; Maltose; Lactose; D-Mannose 6-phosphate; D-Glucosamine; D-Glucosamine 6-phosphate; D-Fructose 1,6-bisphosphate; N-Acetyl-D-glucosamine 6-phosphate; Mannitol; D-Mannitol 1-phosphate; alpha,alpha'-Trehalose 6-phosphate; Nitrogen; D-Sorbitol; alpha,alpha-Trehalose; D-Fructose 1-phosphate; Sorbitol 6-phosphate; D-Galactose 6-phosphate; N-Acetyl-D-galactosamine; Salicin; Sorbose; Chitobiose; Galactitol; D-Glucoside; D-Galactosamine; N-Acetylmuramate; Sorbose 1-phosphate; Maltose 6'-phosphate; 2-Amino-2-deoxy-D-gluconate; 6-Phospho-beta-D-glucosyl-(1,4)-D-glucose; Lactose 6'-phosphate; Arbutin; Arbutin 6-phosphate; Salicin 6-phosphate; Galactitol 1-phosphate; N-Acetyl-D-galactosamine 6-phosphate; D-Galactosamine 6-phosphate; 2-O-(alpha-D-Mannosyl)-D-glycerate; L-Ascorbate 6-phosphate; Fructoselysine; Fructoselysine 6-phosphate; Sucrose 6-phosphate; N-Acetylmuramic acid 6-phosphate; 2-O-(6-Phospho-alpha-mannosyl)-D-glycerate; D-Glucosaminate-6-phosphate; Glucoselysine; Glucoselysine-6-phosphate; N,N'-Diacetylchitobiose 6'-phosphate

This pathway is Phosphotransferase system (PTS) - Streptococcus suis TL13 (serotype 16).
KEGG pathway ssut02060
Class: Environmental Information Processing > Membrane transport

The phosphoenolpyruvate (PEP)-dependent phosphotransferase system (PTS) is a major mechanism used by bacteria for uptake of carbohydrates, particularly hexoses, hexitols, and disaccharides, where the source of energy is from PEP. The PTS consists of two general components, enzyme I (EI) and histidine phosphocarrier protein (HPr), and of membrane-bound sugar specific permeases (enzymes II). Each enzyme II (EII) complex consists of one or two hydrophobic integral membrane domains (domains C and D) and two hydrophilic domains (domains A and B). EII complexes may exist as distinct proteins or as a single multidomain protein. The PTS catalyzes the uptake of carbohydrates and their conversion into their respective phosphoesters during transport. There are four successive phosphoryl transfers in the PTS. Initial autophosphorylation of EI, using PEP as a substrate, is followed by transfer of the phosphoryl group from EI to HPr. EIIA catalyzes the self-phosphoryl transfer from HPr after which the phosphoryl group is transferred to histidine or cysteine residues of EIIB. The sugar is transported through the membrane-bound EIIC and is phosphorylated by the appropriate sugar-specific EIIB.

Related pathways
- Fructose and mannose metabolism
